121 (SBRG/bigg_models): Inorganic Ion Transport and Metabolism
Organism: an organism or community that the file does not name
117 reactions and 74 genes.

- H+ [extracellular] + silver [cytosol] => silver [extracellular] + H+ [cytosol]. Silver transport out via proton antiport, encoded by E2348C_0472 and E2348C_0473 and E2348C_0474 and E2348C_0475.
- 2 Aerobactin + FADH2 => 2 aerobactin minus Fe3 + 2 Fe2+ + FAD + 2 H+ in the cytosol. Aerobactin reductase, no gene assigned.
- H+ [periplasm] + aerobactin minus Fe3 [cytosol] => aerobactin minus Fe3 [periplasm] + H+ [cytosol]. Aerobactin secretion (to periplasm), no gene assigned.
- Fe2+ [cytosol] + H+ [periplasm] => H+ [cytosol] + Fe2+ [periplasm]. Iron (Fe+2) transport out via proton antiport (periplasm), encoded by E2348C_4219.
- Fe2+ [periplasm] + ATP [cytosol] + H2O [cytosol] => H+ [cytosol] + ADP [cytosol] + Phosphate [cytosol] + Fe2+ [cytosol]. Iron (II) transport via ABC system (periplasm), encoded by E2348C_3654.
- Fe2+ [periplasm] + H+ [periplasm] => H+ [cytosol] + Fe2+ [cytosol]. Iron (II) transport in via proton symport (periplasm), encoded by E2348C_2584.
- Fe2+ [periplasm] => Fe2+ [cytosol]. Iron (+2) transport in via permease (no H+), encoded by E2348C_3338.
- 4 Fe2+ + 4 H+ + O2 => 4 Fe3+ + 2 H2O in the periplasm. Ferroxidase (EC 1.16.3.1), encoded by E2348C_0126.
- Fe3+ [periplasm] + ATP [cytosol] + H2O [cytosol] => Fe3+ [cytosol] + H+ [cytosol] + Phosphate [cytosol] + ADP [cytosol]. Iron (III) transport via ABC system (periplasm to cytoplasm) (EC 3.6.3.30), no gene assigned.
- Reduced FMN + 2 Aerobactin => 2 Fe2+ + 2 H+ + FMN + 2 aerobactin minus Fe3 in the cytosol. Aerobactin reductase, no gene assigned.
- Reduced riboflavin + 2 Aerobactin => 2 H+ + Riboflavin + 2 aerobactin minus Fe3 + 2 Fe2+ in the cytosol. Aerobactin reductase, no gene assigned.
- aerobactin minus Fe3 + Fe3+ => Aerobactin in the extracellular. Aerobactin Fe-loading reaction (spontaneous), spontaneous (no gene).
- Calcium [cytosol] + H+ [periplasm] => H+ [cytosol] + Calcium [periplasm]. Calcium (Ca+2) transport out via proton antiport (periplasm), encoded by E2348C_1340.
- Calcium [cytosol] + Sodium [periplasm] <=> Sodium [cytosol] + Calcium [periplasm]. Calcium / sodium antiporter (1:1), encoded by E2348C_3475.
- H+ [cytosol] + 2 Chloride [periplasm] => H+ [periplasm] + 2 Chloride [cytosol]. Chloride transport out via proton antiport (2:1) (periplasm), encoded by E2348C_0162 or E2348C_1676.
- 2 coprogen + FADH2 => 2 Fe2+ + FAD + 2 H+ + 2 coprogen unloaded (no Fe(III)) in the cytosol. Coprogen(Fe(III)) reductase, no gene assigned.
- H+ [periplasm] + coprogen unloaded (no Fe(III)) [cytosol] => H+ [cytosol] + coprogen unloaded (no Fe(III)) [periplasm]. Coprogen unloaded secretion, no gene assigned.
- coprogen unloaded (no Fe(III)) [periplasm] + H+ [periplasm] => H+ [cytosol] + coprogen unloaded (no Fe(III)) [extracellular]. Coprogen unloaded secretion (extracellular), no gene assigned.
- coprogen unloaded (no Fe(III)) + Fe3+ => coprogen in the extracellular. Coprogen Fe-loading reaction (spontaneaous), spontaneous (no gene).
- Reduced FMN + 2 coprogen => 2 Fe2+ + 2 H+ + FMN + 2 coprogen unloaded (no Fe(III)) in the cytosol. Coprogen(Fe(III)) reductase, no gene assigned.
- Reduced riboflavin + 2 coprogen => 2 Fe2+ + 2 H+ + Riboflavin + 2 coprogen unloaded (no Fe(III)) in the cytosol. Coprogen(Fe(III)) reductase, no gene assigned.
- Cu+ [cytosol] + H2O [cytosol] + ATP [cytosol] => H+ [cytosol] + ADP [cytosol] + Phosphate [cytosol] + Cu+ [periplasm]. Copper (Cu +1) ABC transporter (periplasm) (EC 3.6.3.54), encoded by E2348C_0419.
- 4 H+ + 4 Cu+ + O2 => 2 H2O + 4 Cu2+ in the periplasm. Cuprous Oxidase (Cu+1) (EC 1.16.3), encoded by E2348C_0126.
- Cu2+ [periplasm] => Cu2+ [cytosol]. Copper transport in via permease (no H+), encoded by E2348C_3338.
- Cu2+ [cytosol] + H2O [cytosol] + ATP [cytosol] => H+ [cytosol] + ADP [cytosol] + Cu2+ [periplasm] + Phosphate [cytosol]. Copper (Cu+2) ABC transporter (periplasm) (EC 3.6.3, 3.6.3.4), encoded by E2348C_3709.
- Hydrogen cyanide + Thiosulfate => Thiocyanate + Sulfite + H+ in the periplasm. Cyanide sulfurtransferase (periplasmic) (EC 2.8.1.1), encoded by E2348C_1500.
- Reduced FMN + Isethionic acid + O2 => FMN + H2O + Sulfite + H+ + Glycolaldehyde in the cytosol. FMNH2-dependent monooxygenase (EC 1.14.14.5), encoded by E2348C_0928.
- methanesulfonate + O2 + Reduced FMN => Formaldehyde + H+ + FMN + Sulfite + H2O in the cytosol. FMNH2-dependent monooxygenase (methanesulfonate) (EC 1.14.14.34, 1.14.14.5, 1.14.14.), encoded by E2348C_0928.
- ethanesulfonate + Reduced FMN + O2 => Sulfite + Acetaldehyde + H2O + H+ + FMN in the cytosol. FMNH2-dependent monooxygenase (ethanesulfonate), encoded by E2348C_0928.
- Reduced FMN + O2 + butanesulfonate => Sulfite + FMN + H+ + Butanal + H2O in the cytosol. FMNH2-dependent monooxygenase (butanesulfonate) (EC 1.14.14.5), encoded by E2348C_0928.
- Reduced FMN + O2 + sulfoacetate => H+ + Sulfite + Glyoxylate + H2O + FMN in the cytosol. FMNH2-dependent monooxygenase (sulfoacetate), encoded by E2348C_0928.
- ferric 2,3-dihydroxybenzoylserine [periplasm] + ATP [cytosol] + H2O [cytosol] => ferric 2,3-dihydroxybenzoylserine [cytosol] + H+ [cytosol] + Phosphate [cytosol] + ADP [cytosol]. Ferric 2,3-dihydroxybenzoylserine transport via ABC system (periplasm), encoded by E2348C_0494 and E2348C_0490 and E2348C_0492 and E2348C_0491.
- ferric 2,3-dihydroxybenzoylserine => 2,3-dihydroxybenzoylserine + Fe3+ in the cytosol. Release of Fe(III) from ferric 2,3-dihydroxybenzoylserine, no gene assigned.
- Fe(III)hydroxamate [periplasm] + ATP [cytosol] + H2O [cytosol] => ADP [cytosol] + Phosphate [cytosol] + H+ [cytosol] + Fe(III)hydroxamate [cytosol]. Ferric-dicitrate transport via ABC system (periplasm), encoded by E2348C_0160 and E2348C_0158 and E2348C_0159.
- 2 Fe(III)hydroxamate + FADH2 => 2 Fe2+ + 2 H+ + FAD + 2 Fe(III)hydoxamate, unloaded in the cytosol. Fe(III)hydroxamate reductase, no gene assigned.
- H+ [periplasm] + Fe(III)hydoxamate, unloaded [cytosol] => H+ [cytosol] + Fe(III)hydoxamate, unloaded [periplasm]. Fe(III)hydroxamate unloaded secretion, no gene assigned.
- Fe(III)hydoxamate, unloaded [periplasm] + H+ [periplasm] => Fe(III)hydoxamate, unloaded [extracellular] + H+ [cytosol]. Fe(III)hydroxamate unloaded secretion (extracellular), no gene assigned.
- Fe(III)hydoxamate, unloaded + Fe3+ => Fe(III)hydroxamate in the extracellular. Fe(III) hydroxamate Fe-loading reaction (spontaneaous), spontaneous (no gene).
- Reduced FMN + 2 Fe(III)hydroxamate => 2 Fe2+ + 2 H+ + 2 Fe(III)hydoxamate, unloaded + FMN in the cytosol. Fe(III)hydroxamate reductase, no gene assigned.
- Reduced riboflavin + 2 Fe(III)hydroxamate => 2 Fe2+ + 2 Fe(III)hydoxamate, unloaded + 2 H+ + Riboflavin in the cytosol. Fe(III)hydroxamate reductase, no gene assigned.
- ATP [cytosol] + Ferrichrome [periplasm] + H2O [cytosol] => ADP [cytosol] + Ferrichrome [cytosol] + Phosphate [cytosol] + H+ [cytosol]. Ferrichrome transport via ABC system (periplasm) (EC 3.6.3.34), encoded by E2348C_0160 and E2348C_0158 and E2348C_0159.
- 2 Ferrichrome + FADH2 => 2 Fe2+ + FAD + 2 H+ + 2 Ferrichrome minus Fe(III) in the cytosol. Ferrichrome reductase, no gene assigned.
- H+ [periplasm] + Ferrichrome minus Fe(III) [cytosol] => Ferrichrome minus Fe(III) [periplasm] + H+ [cytosol]. Ferrichrome (minus Fe) secretion (to periplasm), no gene assigned.
- H+ [periplasm] + Ferrichrome minus Fe(III) [periplasm] => H+ [cytosol] + Ferrichrome minus Fe(III) [extracellular]. Ferrichrome (minus Fe) secretion (to extracellular), no gene assigned.
- Fe3+ + Ferrichrome minus Fe(III) => Ferrichrome in the extracellular. Ferrichrome Fe(III)-loading reaction (spontaneous), spontaneous (no gene).
- Reduced FMN + 2 Ferrichrome => 2 Fe2+ + 2 H+ + FMN + 2 Ferrichrome minus Fe(III) in the cytosol. Ferrichrome reductase, no gene assigned.
- 2 Ferrichrome + Reduced riboflavin => 2 Fe2+ + 2 H+ + 2 Ferrichrome minus Fe(III) + Riboflavin in the cytosol. Ferrichrome reductase, no gene assigned.
- ATP [cytosol] + Fe-enterobactin [periplasm] + H2O [cytosol] => Fe-enterobactin [cytosol] + H+ [cytosol] + Phosphate [cytosol] + ADP [cytosol]. Fe-enterobactin transport via ABC system (periplasm) (EC 3.6.3.34), encoded by E2348C_0494 and E2348C_0490 and E2348C_0492 and E2348C_0491.
- Fe-enterobactin + 3 H2O => Fe3+ + 3 2,3-dihydroxybenzoylserine + 3 H+ in the cytosol. Enterochelin Esterase (Fe containing), encoded by E2348C_0486.
- FADH2 + 2 Fe-enterobactin => 2 Enterochelin + 2 H+ + FAD + 2 Fe2+ in the cytosol. Fe-enterobactin reduction (Fe(III)-unloading), no gene assigned.
- Enterochelin + 3 H2O => 3 H+ + 3 2,3-dihydroxybenzoylserine in the cytosol. Enterochelin Esterase (EC 3.1.1), encoded by E2348C_0486.
- H2O + Enterochelin => 2-3-dihydroxybenzoylserine trimer in the cytosol. Enterobactin hydrolase, encoded by E2348C_0486.
- 2 Fe-enterobactin + Reduced FMN => 2 Enterochelin + 2 H+ + FMN + 2 Fe2+ in the cytosol. Fe-enterobactin reduction (Fe(III)-unloading), no gene assigned.
- 2 Fe-enterobactin + Reduced riboflavin => 2 H+ + 2 Enterochelin + Riboflavin + 2 Fe2+ in the cytosol. Fe-enterobactin reduction (Fe(III)-unloading), no gene assigned.
- H+ [periplasm] + Enterochelin [periplasm] => H+ [cytosol] + Enterochelin [extracellular]. Enterochelin transport (secretion periplasm), encoded by E2348C_3330.
- Fe3+ + Enterochelin => Fe-enterobactin in the extracellular. Enterobactin Fe(III) binding (spontaneous), spontaneous (no gene).
- ferroxamine [periplasm] + H2O [cytosol] + ATP [cytosol] => H+ [cytosol] + Phosphate [cytosol] + ADP [cytosol] + ferroxamine [cytosol]. Ferroxamine transport via ABC system (periplasm), encoded by E2348C_0160 and E2348C_0158 and E2348C_0159.
- 2 ferroxamine + FADH2 => 2 Fe2+ + 2 ferroxamine minus Fe(3) + 2 H+ + FAD in the cytosol. Ferroxamine reductase, encoded by E2348C_4666.
- H+ [periplasm] + ferroxamine minus Fe(3) [cytosol] => H+ [cytosol] + ferroxamine minus Fe(3) [periplasm]. Ferroxamine (minus Fe3) secretion (to periplasm), no gene assigned.
- ferroxamine minus Fe(3) [periplasm] + H+ [periplasm] => H+ [cytosol] + ferroxamine minus Fe(3) [extracellular]. Ferroxamine (minus Fe3) secretion (to extracellular), no gene assigned.
- Fe3+ + ferroxamine minus Fe(3) => ferroxamine in the extracellular. Ferroxamine Fe3-loading reaction (spontaneous), spontaneous (no gene).
- Reduced FMN + 2 ferroxamine => 2 Fe2+ + 2 ferroxamine minus Fe(3) + 2 H+ + FMN in the cytosol. Ferroxamine reductase, encoded by E2348C_4666.
- Reduced riboflavin + 2 ferroxamine => 2 H+ + 2 ferroxamine minus Fe(3) + Riboflavin + 2 Fe2+ in the cytosol. Ferroxamine reductase, encoded by E2348C_4666.
- 2 O2 + Hydrogen sulfide => 2 H+ + Sulfate in the cytosol. Hydrogen sulfide oxidation, no gene assigned.
- Hg2+ [cytosol] + ATP [cytosol] + H2O [cytosol] => ADP [cytosol] + Phosphate [cytosol] + H+ [cytosol] + Hg2+ [periplasm]. Mercury (Hg+2) ABC transporter (periplasm), encoded by E2348C_3709.
- H+ [periplasm] + Hg2+ [cytosol] => Hg2+ [periplasm] + H+ [cytosol]. Mercury (Hg+2) transport out via proton antiport (periplasm), encoded by E2348C_4219.
- magnesium [periplasm] + 2 H+ [cytosol] <=> 2 H+ [periplasm] + magnesium [cytosol]. Magnesium (Mg+2) transport in/out via proton antiport (periplasm), no gene assigned.
- magnesium [periplasm] => magnesium [cytosol]. Magnesium (+2) transport in via diffusion, encoded by E2348C_4116.
- magnesium [periplasm] + ATP [cytosol] + H2O [cytosol] => ADP [cytosol] + Phosphate [cytosol] + H+ [cytosol] + magnesium [cytosol]. Magnesium (Mg+2) ABC transporter (ubtake, periplasm) (EC 3.6.3.2), encoded by E2348C_4568.
- Molybdate [periplasm] + H2O [cytosol] + ATP [cytosol] => H+ [cytosol] + Molybdate [cytosol] + ADP [cytosol] + Phosphate [cytosol]. Molybdate transport via ABC system (periplasm) (EC 3.6.3.29), encoded by (E2348C_0640 and E2348C_0641 and E2348C_0642) or (E2348C_2607 and E2348C_2609 and E2348C_2608 and E2348C_4221) or (E2348C_2607 and E2348C_2610 and E2348C_2609 and E2348C_2608).
- Nitrous oxide [periplasm] <=> Nitrous oxide [cytosol]. Nitrious oxide transport (diffusion), spontaneous (no gene).
- 3 H+ [periplasm] + 2 Sodium [cytosol] => 3 H+ [cytosol] + 2 Sodium [periplasm]. Sodium proton antiporter (H:NA is 1.5) (periplasm), encoded by E2348C_1305.
- Sodium [cytosol] + 2 H+ [periplasm] => Sodium [periplasm] + 2 H+ [cytosol]. Sodium proton antiporter (H:NA is 2) (periplasm), encoded by E2348C_0021.
- H+ [periplasm] + Sodium [cytosol] => Sodium [periplasm] + H+ [cytosol]. Sodium transport out via proton antiport (cytoplasm to periplasm), encoded by E2348C_0793 or E2348C_1340.
- Ammonium [periplasm] <=> Ammonium [cytosol]. Ammonia reversible transport (periplasm), encoded by E2348C_0386 (can also be spontaneous).
- Nitric oxide [periplasm] <=> Nitric oxide [cytosol]. NO transport (diffusion), spontaneous (no gene).
- O2 [periplasm] <=> O2 [cytosol]. O2 transport via diffusion (periplasm), spontaneous (no gene).
- H+ [periplasm] + Phosphate [periplasm] <=> H+ [cytosol] + Phosphate [cytosol]. Phosphate reversible transport via symport (periplasm), encoded by E2348C_3274 or E2348C_3730.
- Phosphate [periplasm] + ATP [cytosol] + H2O [cytosol] => ADP [cytosol] + 2 Phosphate [cytosol] + H+ [cytosol]. Phosphate transport via ABC system (uptake, periplasm) (EC 3.6.3.27), encoded by E2348C_4036 and E2348C_4035 and E2348C_4037 and E2348C_4038.
- Selenate [periplasm] + 2 H+ [periplasm] => 2 H+ [cytosol] + Selenate [cytosol]. Selenate transport via proton symport (periplasm), encoded by E2348C_2607 and E2348C_2610 and E2348C_2609 and E2348C_2608.
- Menaquinol 8 + Selenate => selenite + Menaquinone 8 + H2O in the cytosol. Selenate reductase, encoded by E2348C_1671 and E2348C_1671 and E2348C_1673 and E2348C_1674.
- 4 Reduced glutathione + 2 H+ + selenite => Selenodiglutathione + 3 H2O + Oxidized glutathione in the cytosol. Selenate glutathione reductase, no gene assigned.
- Selenodiglutathione + H+ + NADPH => Glutathiolselenolate + NADP+ + Reduced glutathione in the cytosol. Selenate glutathione reductase II, no gene assigned.
- NADPH + Glutathiolselenolate => Selenide + Reduced glutathione + NADP+ in the cytosol. Selenate glutathione reductase III, no gene assigned.
- arsenate + 2 Reduced glutathione => arsenite + H2O + Oxidized glutathione in the cytosol. Arsenate reductase (EC 1.20.4.1), encoded by E2348C_3739 and E2348C_1154.
- H+ [periplasm] + selenite [periplasm] => H+ [cytosol] + selenite [cytosol]. Selenite transport via proton symport (periplasm), encoded by E2348C_2607 and E2348C_2610 and E2348C_2609 and E2348C_2608.
- sulfur dioxide [periplasm] <=> sulfur dioxide [cytosol]. SO2 transport via diffusion (periplasm), spontaneous (no gene).
- H+ [periplasm] + Sulfate [periplasm] => H+ [cytosol] + Sulfate [cytosol]. Sulfate transport in via proton symport (periplasm to cytoplasm), encoded by E2348C_1329.
- Sulfate [periplasm] + ATP [cytosol] + H2O [cytosol] => H+ [cytosol] + Phosphate [cytosol] + ADP [cytosol] + Sulfate [cytosol]. Sulfate transport via ABC system (periplasm) (EC 3.6.3.25), encoded by (E2348C_2607 and E2348C_2610 and E2348C_2609 and E2348C_2608) or (E2348C_0640 and E2348C_0641 and E2348C_0642) or (E2348C_2607 and E2348C_2609 and E2348C_2608 and E2348C_4221).
- Thiosulfate [periplasm] + ATP [cytosol] + H2O [cytosol] => ADP [cytosol] + Thiosulfate [cytosol] + Phosphate [cytosol] + H+ [cytosol]. Thiosulfate transport via ABC system (periplasm) (EC 3.6.3.25), encoded by (E2348C_2607 and E2348C_2610 and E2348C_2609 and E2348C_2608) or (E2348C_2607 and E2348C_2609 and E2348C_2608 and E2348C_4221).
- tungstate [periplasm] + ATP [cytosol] + H2O [cytosol] => H+ [cytosol] + ADP [cytosol] + tungstate [cytosol] + Phosphate [cytosol]. Tungstate transport via ABC system (periplasm) (EC 3.6.3.55), encoded by E2348C_0640 and E2348C_0641 and E2348C_0642.
- Enterochelin [periplasm] + H+ [periplasm] => Enterochelin [extracellular] + H+ [cytosol]. ENTERtex, encoded by E2348C_3330.
- H2O [cytosol] + ATP [cytosol] + Salmochelin-S4-Fe-III [periplasm] => ADP [cytosol] + Salmochelin-S4-Fe-III [cytosol] + Phosphate [cytosol] + H+ [cytosol]. Salmochelin S4 Fe III transport via ABC system periplasm, encoded by E2348C_0494 and E2348C_0490 and E2348C_0492 and E2348C_0491.
- Fe3+ + Salmochelin-S4 => Salmochelin-S4-Fe-III in the extracellular. Salmochelin S4 Fe III binding spontaneous, spontaneous (no gene).
- Fe3+ + Salmochelin-S2 => Salmochelin-S2-Fe-III in the extracellular. Salmochelin s2 Fe III sequestration, spontaneous (no gene).
- Salmochelin-S2-Fe-III [periplasm] + ATP [cytosol] + H2O [cytosol] => H+ [cytosol] + Phosphate [cytosol] + ADP [cytosol] + Salmochelin-S2-Fe-III [cytosol]. Salmochelin s2 Fe III transport via ABC system periplasm, encoded by E2348C_0494 and E2348C_0490 and E2348C_0492 and E2348C_0491.
- ATP [cytosol] + H2O [cytosol] + Cadmium [cytosol] => ADP [cytosol] + Phosphate [cytosol] + H+ [cytosol] + Cadmium [periplasm]. Cadmium (Cd+2) ABC transporter (periplasm) (EC 3.6.3.3, 3.6.3.46), encoded by E2348C_3709.
- Cadmium [periplasm] => Cadmium [cytosol]. Cadmium (+2) transport in via permease (no H+), encoded by E2348C_3338.
- H+ [periplasm] + Cadmium [cytosol] => Cadmium [periplasm] + H+ [cytosol]. Cadmium (Cd+2) transport out via proton antiport (periplasm), encoded by E2348C_4219 or E2348C_0629.
- Co2+ [cytosol] + ATP [cytosol] + H2O [cytosol] => ADP [cytosol] + H+ [cytosol] + Co2+ [periplasm] + Phosphate [cytosol]. Cobalt (Co+2) ABC transporter (periplasm), encoded by E2348C_3709.
- Co2+ [periplasm] => Co2+ [cytosol]. Cobalt transport in via permease (no H+), encoded by E2348C_3338 or E2348C_4116.
- Co2+ [cytosol] + H+ [periplasm] => H+ [cytosol] + Co2+ [periplasm]. Cobalt (Co+2) transport out via proton antiport (periplasm), encoded by E2348C_0629 or E2348C_4219.
- potassium [periplasm] + H2O [cytosol] + ATP [cytosol] => potassium [cytosol] + Phosphate [cytosol] + ADP [cytosol] + H+ [cytosol]. Potassium ABC transporter (periplasm) (EC 3.6.3.10, 3.6.3.12), encoded by E2348C_0587 and E2348C_0586 and E2348C_0585.
- H+ [periplasm] + potassium [cytosol] => potassium [periplasm] + H+ [cytosol]. Potassium transport out via proton antiport (periplasm), encoded by E2348C_1340 or E2348C_0793 or E2348C_3600 or E2348C_0048.
- H+ [periplasm] + potassium [periplasm] => H+ [cytosol] + potassium [cytosol]. Potassium transport in via proton symport (periplasm), encoded by (E2348C_1490 and E2348C_3552 and E2348C_4161) or E2348C_1377 or E2348C_4057.
- Mn2+ [cytosol] + H+ [periplasm] => H+ [cytosol] + Mn2+ [periplasm]. Manganese (Mn+2) transport out via proton antiport (periplasm), encoded by E2348C_4219 or E2348C_0629.
- Mn2+ [periplasm] => Mn2+ [cytosol]. Manganese transport in via permease (no H+), encoded by E2348C_3338.
- nickel [cytosol] + H2O [cytosol] + ATP [cytosol] => H+ [cytosol] + Phosphate [cytosol] + ADP [cytosol] + nickel [periplasm]. Nickle (Ni+2) ABC transporter (periplasm) (EC 3.6.3.24), encoded by E2348C_3709.
- nickel [periplasm] => nickel [cytosol]. Nickel (+2) transport in via permease (no H+), encoded by E2348C_4116.
- H+ [periplasm] + nickel [cytosol] => H+ [cytosol] + nickel [periplasm]. Nickle (Ni+2) transport out via proton antiport (periplasm), encoded by E2348C_4219 or E2348C_0629.
- H2O [cytosol] + ATP [cytosol] + nickel [periplasm] => nickel [cytosol] + H+ [cytosol] + ADP [cytosol] + Phosphate [cytosol]. Nickel transport via ABC system (uptake, periplasm) (EC 3.6.3.24), encoded by (E2348C_3717 and E2348C_3718 and E2348C_3719 and E2348C_3720 and E2348C_3721) or E2348C_4568.
- H+ [periplasm] + Nitrite [periplasm] <=> Nitrite [cytosol] + H+ [cytosol]. Nitrite transport in via proton symport, reversible (periplasm), encoded by E2348C_3617 or E2348C_1347.
- Nitrite [cytosol] + Nitrate [periplasm] => Nitrite [periplasm] + Nitrate [cytosol]. Nitrate transport in via nitrite antiport (periplasm), encoded by E2348C_1347 or E2348C_1347.
- ATP [cytosol] + H2O [cytosol] + Zinc [cytosol] => ADP [cytosol] + Phosphate [cytosol] + Zinc [periplasm] + H+ [cytosol]. Zinc (Zn+2) ABC transporter, efflux (periplasm) (EC 3.6.3.5), encoded by E2348C_3709.
- Zinc [periplasm] => Zinc [cytosol]. Zinc transport in via permease (no H+), encoded by E2348C_3338.
- H+ [periplasm] + Zinc [cytosol] => H+ [cytosol] + Zinc [periplasm]. Zinc (Zn+2) transport out via proton antiport (periplasm), encoded by E2348C_4219 or E2348C_0629.
- Zinc [periplasm] + ATP [cytosol] + H2O [cytosol] => Phosphate [cytosol] + ADP [cytosol] + H+ [cytosol] + Zinc [cytosol]. Zinc (Zn+2) transport via ABC system (periplasm) (EC 3.6.3.5), encoded by E2348C_1982 and E2348C_1984 and E2348C_1983.